L_delbrueckii_subsp_delbrueckii (behzadk/ParaGEM): Transport, Inner Membrane
Organism: an organism or community that the file does not name
60 reactions and 20 genes.
The model file names no subsystems; reactions are grouped by the subsystem or pathway that their identifiers have in BiGG, VMH, KEGG or MetaCyc, so a group may be only a fragment of its pathway.

- 1,2-Diacyl-sn-glycerol (ditetradecanoyl, n-C14:0) [periplasm] -> 1,2-Diacyl-sn-glycerol (ditetradecanoyl, n-C14:0) [cytosol]. 1,2 diacylglycerol transport via flipping (periplasm to cytoplasm, n-C14:0), no gene assigned.
- 1,2-Diacyl-sn-glycerol (dioctadec-11-enoyl, n-C18:1) [periplasm] -> 1,2-Diacyl-sn-glycerol (dioctadec-11-enoyl, n-C18:1) [cytosol]. 1,2 diacylglycerol transport via flipping (periplasm to cytoplasm, n-C18:1), no gene assigned.
- 2-dodecanoyl-sn-glycerol 3-phosphate [periplasm] -> 2-dodecanoyl-sn-glycerol 3-phosphate [cytosol]. 2-Acyl-sn-glycero-3-phosphatidate (n-C12:0) transporter via facilitated diffusion (periplasm), no gene assigned.
- 2-tetradec-7-enoyl-sn-glycerol 3-phosphate [periplasm] -> 2-tetradec-7-enoyl-sn-glycerol 3-phosphate [cytosol]. 2-Acyl-sn-glycero-3-phosphatidate (n-C14:1) transporter via facilitated diffusion (periplasm), no gene assigned.
- 2-hexadecanoyl-sn-glycerol 3-phosphate [periplasm] -> 2-hexadecanoyl-sn-glycerol 3-phosphate [cytosol]. 2-Acyl-sn-glycero-3-phosphatidate (n-C16:0) transporter via facilitated diffusion (periplasm), no gene assigned.
- 2-octadecanoyl-sn-glycerol 3-phosphate [periplasm] -> 2-octadecanoyl-sn-glycerol 3-phosphate [cytosol]. 2-Acyl-sn-glycero-3-phosphatidate (n-C18:0) transporter via facilitated diffusion (periplasm), no gene assigned.
- 2-Acyl-sn-glycero-3-phosphoethanolamine (n-C12:0) [periplasm] -> 2-Acyl-sn-glycero-3-phosphoethanolamine (n-C12:0) [cytosol]. 2-Acyl-sn-glycero-3-phosphoethanolamine (n-C12:0) transporter via facilitated diffusion (periplasm), no gene assigned.
- 2-Acyl-sn-glycero-3-phosphoethanolamine (n-C14:1) [periplasm] -> 2-Acyl-sn-glycero-3-phosphoethanolamine (n-C14:1) [cytosol]. 2-Acyl-sn-glycero-3-phosphoethanolamine (n-C14:1) transporter via facilitated diffusion (periplasm), no gene assigned.
- 2-Acyl-sn-glycero-3-phosphoethanolamine (n-C16:0) [periplasm] -> 2-Acyl-sn-glycero-3-phosphoethanolamine (n-C16:0) [cytosol]. 2-Acyl-sn-glycero-3-phosphoethanolamine (n-C16:0) transporter via facilitated diffusion (periplasm), no gene assigned.
- 2-Acyl-sn-glycero-3-phosphoethanolamine (n-C16:1) [periplasm] -> 2-Acyl-sn-glycero-3-phosphoethanolamine (n-C16:1) [cytosol]. 2-Acyl-sn-glycero-3-phosphoethanolamine (n-C16:1) transporter via facilitated diffusion (periplasm), no gene assigned.
- 2-Acyl-sn-glycero-3-phosphoethanolamine (n-C18:0) [periplasm] -> 2-Acyl-sn-glycero-3-phosphoethanolamine (n-C18:0) [cytosol]. 2-Acyl-sn-glycero-3-phosphoethanolamine (n-C18:0) transporter via facilitated diffusion (periplasm), no gene assigned.
- 2-Acyl-sn-glycero-3-phosphoethanolamine (n-C18:1) [periplasm] -> 2-Acyl-sn-glycero-3-phosphoethanolamine (n-C18:1) [cytosol]. 2-Acyl-sn-glycero-3-phosphoethanolamine (n-C18:1) transporter via facilitated diffusion (periplasm), no gene assigned.
- 2-Oxobutanoate [cytosol] + H+ [cytosol] -> H+ [periplasm] + 2-Oxobutanoate [periplasm]. 2-oxobutanoate transport out via proton symport (periplasm), no gene assigned.
- H+ [periplasm] + 4-Hydroxybenzaldehyde [periplasm] -> H+ [cytosol] + 4-Hydroxybenzaldehyde [cytosol]. 4-hydroxybenzoaldehyde transport in via proton symport  (periplasm), no gene assigned.
- H+ [periplasm] + 4-Hydroxyphenylacetate [periplasm] -> H+ [cytosol] + 4-Hydroxyphenylacetate [cytosol]. 4 hydroxyphenylacetate transport in via proton symport periplasm, encoded by KRK26025_1.
- H+ [periplasm] + 4-Hydroxy-L-threonine [periplasm] <-> 4-Hydroxy-L-threonine [cytosol] + H+ [cytosol]. 4-hydroxy-L-threonine transport, no gene assigned.
- L-Alanine [periplasm] + H+ [periplasm] -> L-Alanine [cytosol] + H+ [cytosol]. L-alanine transport in via proton symport (periplasm), encoded by KRK25446_1.
- ATP [cytosol] + H2O [cytosol] + L-Arginine [periplasm] -> ADP [cytosol] + L-Arginine [cytosol] + H+ [cytosol] + Phosphate [cytosol]. L-arginine transport via ABC system (periplasm) (EC 3.6.3.21), encoded by KRK18941_1 and KRK18942_1.
- Beta-Alanine [periplasm] + H+ [periplasm] -> Beta-Alanine [cytosol] + H+ [cytosol]. Beta-alanine transport in via proton symport (periplasm), encoded by KRK25446_1.
- H+ [periplasm] + Benzaldehyde [periplasm] -> H+ [cytosol] + Benzaldehyde [cytosol]. Benzaldehyde transport in via proton symport (periplasm), no gene assigned.
- ATP [cytosol] + H2O [cytosol] + Calcium [periplasm] -> ADP [cytosol] + Calcium [cytosol] + H+ [cytosol] + Phosphate [cytosol]. Calcium transport via ABC system (periplasm) (EC 3.6.3.8), encoded by KRK22647_1.
- Phosphoenolpyruvate [cytosol] + Cellobiose [extracellular space] -> Pyruvate [cytosol] + 6pgg c [cytosol]. Cellobiose transport via PEPPyr PTS, encoded by KRK24535_1 and KRK24536_1 and KRK26016_1.
- L-Carnitine [periplasm] + H+ [periplasm] <-> L-Carnitine [cytosol] + H+ [cytosol]. L-carnitine outward transport (H+ antiport), no gene assigned.
- Gamma-butyrobetaine [cytosol] + L-Carnitine [periplasm] -> L-Carnitine [cytosol] + Gamma-butyrobetaine [periplasm]. Carnitine/butyrobetaine antiporter (periplasm), no gene assigned.
- ATP [cytosol] + H2O [cytosol] + L-Cysteine [periplasm] -> ADP [cytosol] + L-Cysteine [cytosol] + H+ [cytosol] + Phosphate [cytosol]. L-cysteine uptake via ABC system (periplasm) (EC 3.6.3.21), encoded by KRK19415_1 and KRK19417_1 and KRK25628_1.
- D-Alanine [periplasm] + H+ [periplasm] -> D-Alanine [cytosol] + H+ [cytosol]. D-alanine transport in via proton symport (periplasm), encoded by KRK25446_1.
- H+ [periplasm] + D Arabinose [cytosol] -> H+ [cytosol] + D Arabinose [periplasm]. D-arabinose transport via proton antiport (periplasm), encoded by KRK18885_1.
- H+ [periplasm] + D-Serine [periplasm] -> H+ [cytosol] + D-Serine [cytosol]. D-serine transport in via proton symport (periplasm), encoded by KRK25446_1.
- ATP [cytosol] + CoA [cytosol] + H+ [periplasm] + 3-Methylbutanoic acid [periplasm] -> AMP [cytosol] + H+ [cytosol] + Diphosphate [cytosol] + Isovaleryl-CoA [cytosol]. Fatty-acid--CoA ligase (isovalerate transport via vectoral Co-A coupling), no gene assigned.
- Formaldehyde [periplasm] <-> Formaldehyde [cytosol]. Formaldehyde transport via diffusion (periplasm), spontaneous (no gene).
- ATP [cytosol] + Enterochelin [cytosol] + H2O [cytosol] -> ADP [cytosol] + H+ [cytosol] + Phosphate [cytosol] + Enterochelin [periplasm]. Enterochelin transport2 via ABC system periplasm, encoded by KRK23606_1 or KRK23610_1.
- ATP [cytosol] + H2O [cytosol] + L-Glutamine [periplasm] -> ADP [cytosol] + L-Glutamine [cytosol] + H+ [cytosol] + Phosphate [cytosol]. L-glutamine transport via ABC system (periplasm) (EC 3.6.3.21), encoded by KRK18941_1 and KRK18942_1.
- Glycerol [cytosol] <-> Glycerol [periplasm]. Glycerol transport via channel (periplasm), spontaneous (no gene).
- Glycine [periplasm] + H+ [periplasm] -> Glycine [cytosol] + H+ [cytosol]. Glycine transport in via proton symport (periplasm), encoded by KRK25446_1.
- H2O [periplasm] <-> H2O [cytosol]. H2O transport via diffusion (periplasm), spontaneous (no gene).
- ATP [cytosol] + H2O [cytosol] + L-Histidine [periplasm] -> ADP [cytosol] + H+ [cytosol] + L-Histidine [cytosol] + Phosphate [cytosol]. L-histidine transport via ABC system (periplasm) (EC 3.6.3.21), encoded by KRK18941_1 and KRK18942_1.
- ATP [cytosol] + H2O [cytosol] + L-Lysine [periplasm] -> ADP [cytosol] + H+ [cytosol] + L-Lysine [cytosol] + Phosphate [cytosol]. L-lysine transport via ABC system (periplasm) (EC 3.6.3.21), encoded by KRK18941_1 and KRK18942_1.
- H+ [periplasm] + S-Methyl-L-methionine [periplasm] -> H+ [cytosol] + S-Methyl-L-methionine [cytosol]. S-methylmethionine permease (periplasm), encoded by KRK19410_1.
- ATP [cytosol] + H2O [cytosol] + 1,2-didodecanoyl-sn-glycerol 3-phosphate [cytosol] -> ADP [cytosol] + H+ [cytosol] + Phosphate [cytosol] + 1,2-didodecanoyl-sn-glycerol 3-phosphate [periplasm]. Phosphatidate transport via ABC system (n-C12:0, periplasm), encoded by KRK27230_1.
- ATP [cytosol] + H2O [cytosol] + 1,2-ditetradecanoyl-sn-glycerol 3-phosphate [cytosol] -> ADP [cytosol] + H+ [cytosol] + Phosphate [cytosol] + 1,2-ditetradecanoyl-sn-glycerol 3-phosphate [periplasm]. Phosphatidate transport via ABC system (n-C14:0, periplasm), encoded by KRK27230_1.
- ATP [cytosol] + H2O [cytosol] + 1,2-ditetradec-7-enoyl-sn-glycerol 3-phosphate [cytosol] -> ADP [cytosol] + H+ [cytosol] + Phosphate [cytosol] + 1,2-ditetradec-7-enoyl-sn-glycerol 3-phosphate [periplasm]. Phosphatidate transport via ABC system (n-C14:1, periplasm), encoded by KRK27230_1.
- ATP [cytosol] + H2O [cytosol] + 1,2-dihexadecanoyl-sn-glycerol 3-phosphate [cytosol] -> ADP [cytosol] + H+ [cytosol] + Phosphate [cytosol] + 1,2-dihexadecanoyl-sn-glycerol 3-phosphate [periplasm]. Phosphatidate transport via ABC system (n-C16:0, periplasm), encoded by KRK27230_1.
- ATP [cytosol] + H2O [cytosol] + 1,2-dioctadecanoyl-sn-glycerol 3-phosphate [cytosol] -> ADP [cytosol] + H+ [cytosol] + Phosphate [cytosol] + 1,2-dioctadecanoyl-sn-glycerol 3-phosphate [periplasm]. Phosphatidate transport via ABC system (n-C18:0, periplasm), encoded by KRK27230_1.
- ATP [cytosol] + H2O [cytosol] + 1,2-dioctadec-11-enoyl-sn-glycerol 3-phosphate [cytosol] -> ADP [cytosol] + H+ [cytosol] + Phosphate [cytosol] + 1,2-dioctadec-11-enoyl-sn-glycerol 3-phosphate [periplasm]. Phosphatidate transport via ABC system (n-C18:1, periplasm), encoded by KRK27230_1.
- ATP [cytosol] + H2O [cytosol] + Phosphatidylethanolamine (didodecanoyl, n-C12:0) [cytosol] -> ADP [cytosol] + H+ [cytosol] + Phosphate [cytosol] + Phosphatidylethanolamine (didodecanoyl, n-C12:0) [periplasm]. Phosphatidylethanolamine transport via ABC system (n-C12:0, periplasm), encoded by KRK27230_1 or KRK27641_1.
- ATP [cytosol] + H2O [cytosol] + Phosphatidylethanolamine (ditetradecanoyl, n-C14:0) [cytosol] -> ADP [cytosol] + H+ [cytosol] + Phosphate [cytosol] + Phosphatidylethanolamine (ditetradecanoyl, n-C14:0) [periplasm]. Phosphatidylethanolamine transport via ABC system (n-C14:0, periplasm), encoded by KRK27230_1.
- ATP [cytosol] + H2O [cytosol] + Phosphatidylethanolamine (ditetradec-7-enoyl, n-C14:1) [cytosol] -> ADP [cytosol] + H+ [cytosol] + Phosphate [cytosol] + Phosphatidylethanolamine (ditetradec-7-enoyl, n-C14:1) [periplasm]. Phosphatidylethanolamine transport via ABC system (n-C14:1, periplasm), encoded by KRK27230_1.
- ATP [cytosol] + H2O [cytosol] + Phosphatidylethanolamine (dihexadecanoyl, n-C16:0) [cytosol] -> ADP [cytosol] + H+ [cytosol] + Phosphate [cytosol] + Phosphatidylethanolamine (dihexadecanoyl, n-C16:0) [periplasm]. Phosphatidylethanolamine transport via ABC system (n-C16:0, periplasm), encoded by KRK27230_1 or KRK27641_1.
- ATP [cytosol] + H2O [cytosol] + Phosphatidylethanolamine (dihexadec-9enoyl, n-C16:1) [cytosol] -> ADP [cytosol] + H+ [cytosol] + Phosphate [cytosol] + Phosphatidylethanolamine (dihexadec-9enoyl, n-C16:1) [periplasm]. Phosphatidylethanolamine transport via ABC system (n-C16:1, periplasm), encoded by KRK27230_1 or KRK27641_1.
- ATP [cytosol] + H2O [cytosol] + Phosphatidylethanolamine (dioctadecanoyl, n-C18:0) [cytosol] -> ADP [cytosol] + H+ [cytosol] + Phosphate [cytosol] + Phosphatidylethanolamine (dioctadecanoyl, n-C18:0) [periplasm]. Phosphatidylethanolamine transport via ABC system (n-C18:0, periplasm), encoded by KRK27230_1 or KRK27641_1.
- ATP [cytosol] + H2O [cytosol] + Phosphatidylethanolamine (dioctadec-11-enoyl, n-C18:1) [cytosol] -> ADP [cytosol] + H+ [cytosol] + Phosphate [cytosol] + Phosphatidylethanolamine (dioctadec-11-enoyl, n-C18:1) [periplasm]. Phosphatidylethanolamine transport via ABC system (n-C18:1, periplasm), encoded by KRK27230_1 or KRK27641_1.
- ATP [cytosol] + H2O [cytosol] + Phosphatidylglycerol (ditetradec-7-enoyl, n-C14:1) [cytosol] -> ADP [cytosol] + H+ [cytosol] + Phosphate [cytosol] + Phosphatidylglycerol (ditetradec-7-enoyl, n-C14:1) [periplasm]. Phosphatidylglycerol transport via ABC system (n-C14:1, periplasm), encoded by KRK27230_1.
- ATP [cytosol] + H2O [cytosol] + Phosphatidylglycerophosphate (ditetradecanoyl, n-C14:0) [cytosol] -> ADP [cytosol] + H+ [cytosol] + Phosphate [cytosol] + Phosphatidylglycerophosphate (ditetradecanoyl, n-C14:0) [periplasm]. Phosphatidylglycerophosphate transport via ABC system (n-C14:0, periplasm), encoded by KRK27230_1.
- ATP [cytosol] + H2O [cytosol] + Phosphatidylglycerophosphate (ditetradec-7-enoyl, n-C14:1) [cytosol] -> ADP [cytosol] + H+ [cytosol] + Phosphate [cytosol] + Phosphatidylglycerophosphate (ditetradec-7-enoyl, n-C14:1) [periplasm]. Phosphatidylglycerophosphate transport via ABC system (n-C14:1, periplasm), encoded by KRK27230_1.
- ATP [cytosol] + H2O [cytosol] + Putrescine [periplasm] -> ADP [cytosol] + H+ [cytosol] + Phosphate [cytosol] + Putrescine [cytosol]. Putrescine transport via ABC system (periplasm) (EC 3.6.3.31), encoded by KRK19474_1.
- ATP [cytosol] + H2O [cytosol] + D-Ribose [periplasm] -> ADP [cytosol] + H+ [cytosol] + Phosphate [cytosol] + D-Ribose [cytosol]. D-ribose transport via ABC system (periplasm) (EC 3.6.3.17), encoded by KRK25035_1.
- ATP [cytosol] + H2O [cytosol] + Salmochelin-S4 [cytosol] -> ADP [cytosol] + H+ [cytosol] + Phosphate [cytosol] + Salmochelin-S4 [periplasm]. Salmochelin S4 transport via ABC system periplasm, encoded by KRK23606_1 or KRK23610_1.
- H+ [periplasm] + Uridine [periplasm] <-> H+ [cytosol] + Uridine [cytosol]. Uridine transport in via proton symport (periplasm), no gene assigned.
- ATP [cytosol] + Reduced glutathione [cytosol] + H2O [cytosol] -> ADP [cytosol] + H+ [cytosol] + Phosphate [cytosol] + Reduced glutathione [periplasm]. Glutathione export via ABC system (cytoplasm to periplasm), encoded by KRK27642_1.
- ATP [cytosol] + H2O [cytosol] + Reduced glutathione [periplasm] -> ADP [cytosol] + Reduced glutathione [cytosol] + H+ [cytosol] + Phosphate [cytosol]. Reduced glutathione via ABC system (periplasm), no gene assigned.

Genes: KRK26025_1, KRK25446_1, KRK18941_1, KRK18942_1, KRK22647_1, KRK24535_1, KRK24536_1, KRK26016_1, KRK19415_1, KRK19417_1, KRK25628_1, KRK18885_1, KRK23606_1, KRK23610_1, KRK27642_1, KRK19410_1, KRK27230_1, KRK27641_1, KRK19474_1, KRK25035_1